One subsystem of AGORA2 Escherichia coli SE15, a genome-scale metabolic model of Escherichia coli SE15, version 2.01: 22 reactions and 27 genes.

reaction | equation | compartment | EC | gene rule | PMID
aspartate kinase, irreversible | L-aspartate + ATP => 4-Phospho-L-aspartate + ADP | cytosol | - | 431946.3.1.peg or 431946.3.3955.peg or 431946.3.4040.peg | -
aspartate-semialdehyde dehydrogenase | L-Aspartate 4-semialdehyde + NADP+ + phosphate <=> 4-Phospho-L-aspartate + H+ + NADPH | cytosol | 1.2.1.11 | 431946.3.2294_2.peg or 431946.3.3394_2.peg | -
Choline sulfate sulfohydrolase | Choline sulfate + H2O => Choline + H+ + sulfate | cytosol | 3.1.6.6 | ECSF_RS18730 | -
choline dehydrogenase | Choline + NAD+ => betaine aldehyde + H+ + NADH | cytosol | 1.1.1.-, 1.1.1.1 | ECSF_RS01520 | -
betaine-aldehyde dehydrogenase | betaine aldehyde + H2O + NAD+ => glycine betaine + 2 H+ + NADH | cytosol | 1.2.1.8 | ECSF_RS01525 | -
betaine-aldehyde dehydrogenase | betaine aldehyde + H2O + NADP+ => glycine betaine + 2 H+ + NADPH | cytosol | 1.2.1.8 | ECSF_RS01525 | -
homoserine dehydrogenase (NADH) | L-homoserine + NAD+ <=> L-Aspartate 4-semialdehyde + H+ + NADH | cytosol | 1.1.1.3 | 431946.3.1_1.peg or 431946.3.3955_1.peg | -
homoserine dehydrogenase (NADPH) | L-homoserine + NADP+ <=> L-Aspartate 4-semialdehyde + H+ + NADPH | cytosol | 1.1.1.3 | 431946.3.1.peg or 431946.3.3955.peg | -
homoserine kinase | ATP + L-homoserine => ADP + H+ + O-phosphonato-L-homoserine(2-) | cytosol | 2.7.1.39 | 431946.3.2_6.peg | -
Threonine Synthase | H2O + O-phosphonato-L-homoserine(2-) => phosphate + L-threonine | cytosol | 4.2.3.1 | 431946.3.3.peg | -
Threonine aldolase | L-threonine => Acetaldehyde + Glycine | cytosol | - | 431946.3.833.peg | -
glycine-cleavage complex | Glycine + H+ + Lipoylprotein => S-Aminomethyldihydrolipoylprotein + CO2 | cytosol | 1.4.4.2 | ECSF_RS14430 | -
glycine cleavage complex | S-Aminomethyldihydrolipoylprotein + 5,6,7,8-Tetrahydrofolate => Dihydrolipolprotein + 5,10-Methylenetetrahydrofolate + Ammonium | cytosol | 2.1.2.10 | ECSF_RS14440 and ECSF_RS14435 | -
glycine-cleavage complex | Dihydrolipolprotein + NAD+ => H+ + Lipoylprotein + NADH | cytosol | 1.8.1.4 | ECSF_RS00665 or (ECSF_RS14435 and ECSF_RS14430) or unknown genes and ECSF_RS14435) | -
Glycine Hydroxymethyltransferase, Reversible | L-serine + 5,6,7,8-Tetrahydrofolate <=> Glycine + H2O + 5,10-Methylenetetrahydrofolate | cytosol | 2.1.2.1 | 431946.3.2500.peg | -
glycine C-acetyltransferase | Acetyl-CoA + Glycine <=> L-2-amino-3-oxobutanoic acid + CoA | cytosol | 2.3.1.29 | 431946.3.2938_5.peg or 431946.3.3601_4.peg | -
L-threonine dehydrogenase | NAD+ + L-threonine => L-2-amino-3-oxobutanoic acid + H+ + NADH | cytosol | 1.1.1.103 | 431946.3.3600.peg | -
L-Threonine Deaminase | L-threonine => 2-Oxobutanoate + Ammonium | cytosol | 4.3.1.19 | 431946.3.3088_2.peg or 431946.3.3759_3.peg | -
3-Phospho-D-glycerateNAD+ 2-oxidoreductase | 3-Phospho-D-glycerate + NAD+ <=> 3-phosphonatooxypyruvate(3-) + H+ + NADH | cytosol | 1.1.1.95 | 431946.3.2751.peg | -
Phosphoserine Transaminase | 3-phosphonatooxypyruvate(3-) + L-glutamate => 2-Oxoglutarate + O-Phospho-L-serine | cytosol | 2.6.1.52 | 431946.3.868_2.peg | -
Phosphoserine Phosphatase (L-Serine) | H2O + O-Phospho-L-serine => phosphate + L-serine | cytosol | 3.1.3.3 | 431946.3.4506_4.peg | -
d_Serine deaminase | D-serine => Ammonium + Pyruvate | cytosol | 4.3.1.18 | ECSF_RS11930 | -

Genes: 431946.3.2294_2.peg, 431946.3.3394_2.peg, 431946.3.1.peg, 431946.3.3955.peg, 431946.3.4040.peg, ECSF_RS01525, ECSF_RS01520, ECSF_RS18730, ECSF_RS14430, ECSF_RS14440, ECSF_RS14435, ECSF_RS00665, 431946.3.2500.peg, 431946.3.2938_5.peg, 431946.3.3601_4.peg, 431946.3.1_1.peg, 431946.3.3955_1.peg, 431946.3.2_6.peg, 431946.3.2751.peg, 431946.3.868_2.peg, 431946.3.4506_4.peg, ECSF_RS11930, 431946.3.833.peg, 431946.3.3600.peg, 431946.3.3088_2.peg, 431946.3.3759_3.peg, 431946.3.3.peg

Subsystem: Glycine, serine, alanine, and threonine metabolism